One subsystem of 2702.181 (emmamglass/Gardnerella_Pangenome), a genome-scale metabolic model of Gardnerella vaginalis: 33 reactions and 53 genes.
The model file names no subsystems; reactions are grouped by the subsystem or pathway that their identifiers have in BiGG, VMH, KEGG or MetaCyc, so a group may be only a fragment of its pathway.
Gene identifiers with a prefix, such as ske:Sked_19860, appear to be sequence matches in KEGG and can belong to other species.

- ATP + CMP + H+ <=> CDP + ADP in the cytosol. Cytidylate Kinase (EC 2.7.4.14, 2.7.4.25), encoded by ske:Sked_19860.
- CDP + trdrd <=> H2O + dCDP + trdox in the cytosol. 2'-Deoxycytidine diphosphate:oxidized-thioredoxin 2'-oxidoreductase (EC 1.17.4.1), encoded by gvg:HMPREF0421_21333 or naa:Nps_03390 or jpo:G7058_09485 or gva:HMPREF0424_0177.
- dCMP + ATP + H+ <=> dCDP + ADP in the cytosol. Cytidylate Kinase (EC 2.7.4.14, 2.7.4.25), encoded by ske:Sked_19860.
- trdox + NADPH + H+ <=> trdrd + NADP in the cytosol. Thioredoxin Reductase (Nadph) (EC 1.6.4.5, 1.8.1.9), encoded by tsm:ASU32_13775 or ffa:FFWV33_10370 or gva:HMPREF0424_0054 or sfu:Sfum_3874.
- UDP + trdrd <=> dUDP + H2O + trdox in the cytosol. 2'-Deoxyuridine 5'-diphosphate:oxidized-thioredoxin (EC 1.17.4.1), encoded by gvg:HMPREF0421_21333 or naa:Nps_03390 or jpo:G7058_09485 or gva:HMPREF0424_0177.
- ATP + H+ + dUMP <=> ADP + dUDP in the cytosol. ATP:dUMP phosphotransferase (EC 2.7.4.4, 2.7.4.9), encoded by gva:HMPREF0424_1272.
- H2O + CMP <=> Cytosine + alpha-D-Ribose 5-phosphate in the cytosol. Cytidine-5'-Monophosphate Phosphoribohydrolase (EC 3.2.2.10), encoded by prag:EKN56_03970.
- Orotidylic acid + H+ => CO2 + UMP in the cytosol. ODCase (EC 4.1.1.23), encoded by gva:HMPREF0424_0925 or gva:HMPREF0424_0916.
- ATP + H+ + UMP <=> ADP + UDP in the cytosol. Ump Kinase (EC 2.7.4.14, 2.7.4.22, 2.7.4.4), encoded by gvg:HMPREF0421_20809 or ske:Sked_19860.
- PPi => dCTP in the cytosol. Deoxycytidine Triphosphate:Dna Deoxynucleotidyltransferase (Dna-Directed) (EC 2.7.7.7), encoded by gvg:HMPREF0421_20779 or ptn:PTRA_a2433 or sphd:HY78_02190 or gva:HMPREF0424_1114 or clj:CLJU_c36410 or gva:HMPREF0424_0941 or hho:HydHO_0530 or gva:HMPREF0424_1271 or gva:HMPREF0424_0126 or sti:Sthe_0940 or gva:HMPREF0424_0468 or mrb:Mrub_2285 or gva:HMPREF0424_0617 or gva:HMPREF0424_0044.
- H2O + H+ + dCTP <=> NH3 + dUTP in the cytosol. Dctp Deaminase (EC 3.5.4.13), encoded by gva:HMPREF0424_1348.
- dUTP + H2O => dUMP + PPi + 2 H+ in the cytosol. Dutp Pyrophosphatase (EC 3.6.1.19, 3.6.1.23), encoded by cst:CLOST_0588 or gva:HMPREF0424_0340 or gva:HMPREF0424_0703.
- 5-10-Methylenetetrahydrofolate + dUMP => dTMP + Dihydrofolate in the cytosol. 5,10-Methylenetetrahydrofolate:dUMP C-methyltransferase (EC 2.1.1.45), encoded by gva:HMPREF0424_0404.
- dTMP + ATP + H+ <=> dTDP + ADP in the cytosol. Thymidylate Kinase (EC 2.7.4.12, 2.7.4.13, 2.7.4.9), encoded by gva:HMPREF0424_1272.
- PPi => TTP in the cytosol. Deoxythymidine Triphosphate:Dna Deoxynucleotidyltransferase (Dna-Directed) (EC 2.7.7.7), encoded by gvg:HMPREF0421_20779 or ptn:PTRA_a2433 or sphd:HY78_02190 or gva:HMPREF0424_1114 or clj:CLJU_c36410 or gva:HMPREF0424_0941 or hho:HydHO_0530 or gva:HMPREF0424_1271 or gva:HMPREF0424_0126 or sti:Sthe_0940 or gva:HMPREF0424_0468 or mrb:Mrub_2285 or gva:HMPREF0424_0617 or gva:HMPREF0424_0044.
- Phosphate => UDP in the cytosol. Polyribonucleotide:Phosphate Uridylyltransferase (EC 2.7.7.8), encoded by gva:HMPREF0424_0213.
- Phosphate => CDP in the cytosol. Polyribonucleotide:Phosphate Cytidylyltransferase (EC 2.7.7.8), encoded by gva:HMPREF0424_0213.
- PPi + H+ + Orotidylic acid <=> Orotate + PRPP in the cytosol. OPRT (EC 2.4.2.10), encoded by bla:BLA_0674 or gva:HMPREF0424_0921.
- Uracil + PRPP => PPi + H+ + UMP in the cytosol. UMP diphosphorylase (EC 2.4.2.9), encoded by gva:HMPREF0424_0079.
- NAD + S-Dihydroorotate <=> NADH + H+ + Orotate in the cytosol. (S)-Dihydroorotate:Nad+ Oxidoreductase (EC 1.3.1.14, 1.3.3.2), encoded by gva:HMPREF0424_0923.
- Chinone + S-Dihydroorotate <=> Quinol + Orotate in the cytosol. (S)-dihydroorotate:quinone oxidoreductase (EC 1.3.5.2), encoded by gva:HMPREF0424_0305.
- PPi => UTP in the cytosol. UTP:RNA uridylyltransferase (EC 2.7.7.48, 2.7.7.52, 2.7.7.6), encoded by gva:HMPREF0424_1169 or gva:HMPREF0424_0277 or gva:HMPREF0424_0914 or gva:HMPREF0424_1168.
- H2O + CTP + H+ <=> NH3 + UTP in the cytosol. CTP aminohydrolase (EC 3.5.4.13), encoded by gva:HMPREF0424_1348.
- H2O + ATP + L-Glutamine + UTP => ADP + Phosphate + L-Glutamate + CTP + 2 H+ in the cytosol. CTP synthase (EC 6.3.4.2), encoded by gva:HMPREF0424_0382.
- ATP + NH3 + UTP => ADP + Phosphate + CTP + 2 H+ in the cytosol. Utp:Ammonia Ligase (Adp-Forming) (EC 6.3.4.2), encoded by gva:HMPREF0424_0382.
- PPi => CTP in the cytosol. Ctp:Rna Cytidylyltransferase (Dna-Directed) (EC 2.7.7.48, 2.7.7.6), encoded by gva:HMPREF0424_1169 or gva:HMPREF0424_0277 or gva:HMPREF0424_0914 or gva:HMPREF0424_1168.
- H2O + 2 ATP + L-Glutamine + H2CO3 => Carbamoylphosphate + 2 ADP + Phosphate + L-Glutamate + 2 H+ in the cytosol. CARBPSYN-RXN (EC 6.3.5.5), encoded by gva:HMPREF0424_0918 or haxi:HAALTHF_04080n or gva:HMPREF0424_0917.
- L-Aspartate + Carbamoylphosphate => Phosphate + H+ + N-Carbamoyl-L-aspartate in the cytosol. ASPCARBTRANS-RXN (EC 2.1.3.2), encoded by gva:HMPREF0424_0927.
- N-Carbamoyl-L-aspartate + H+ <=> S-Dihydroorotate + H2O in the cytosol. Dihydroorotase (EC 3.5.2.3), encoded by gva:HMPREF0424_0926.
- Deoxyuridine + Phosphate <=> deoxyribose-1-phosphate + Uracil in the cytosol. deoxyuridine:orthophosphate 2-deoxy-D-ribosyltransferase (EC 2.4.2.1, 2.4.2.23, 2.4.2.3), encoded by psyt:DSAG12_03462.
- Uridine + Phosphate <=> Uracil + Ribose 1-phosphate in the cytosol. Uridine:Phosphate Alpha-D-Ribosyltransferase (EC 2.4.2.2, 2.4.2.3), encoded by psyt:DSAG12_03462.
- UppppU + H2O => UTP + H+ + UMP in the cytosol. P1,P4-Bis(5'-Uridyl)-Tetraphosphate Uridylohydrolase (EC 3.6.1.17), encoded by pas:Pars_2202 or tth:TT_C1859.
- Pseudouridine + ATP <=> Pseudouridine 5'-phosphate + ADP + H+ in the cytosol. ATP:pseudouridine 5'-phosphotransferase (EC 2.7.1.83), encoded by gva:HMPREF0424_0317.

Subsystem: Pyrimidine metabolism